EMBL GEMs Rhodopseudomonas palustris CGA009: PHAs Metabolism
Organism: Rhodopseudomonas palustris CGA009
14 reactions and 2 genes.
The model file names no subsystems; reactions are grouped by the subsystem or pathway that their identifiers have in BiGG, VMH, KEGG or MetaCyc, so a group may be only a fragment of its pathway.

- CoA + C10:0-Medium-chain length Polyhydroxyalkanoate. => (R)-Hydroxydecanoyl-CoA + Medium-chain length Polyhydroxyalkanoate growing. in the cytosol. DPHAPC100, encoded by I8G32_RS05085 [WP_042440816_1].
- (R)-Hydroxydecanoyl-CoA + Medium-chain length Polyhydroxyalkanoate growing. => CoA + C10:0-Medium-chain length Polyhydroxyalkanoate. in the cytosol. PHAPC100, encoded by I8G32_RS12835 [WP_011158051_1].
- (R)-3-Hydroxydodecanoyl-CoA + Medium-chain length Polyhydroxyalkanoate growing. => CoA + C12:0-Medium-chain length Polyhydroxyalkanoate. in the cytosol. PHAPC120, encoded by I8G32_RS12835 [WP_011158051_1].
- CoA + C12:0-Medium-chain length Polyhydroxyalkanoate. => (R)-3-Hydroxydodecanoyl-CoA + Medium-chain length Polyhydroxyalkanoate growing. in the cytosol. DPHAPC120, encoded by I8G32_RS05085 [WP_042440816_1].
- (R)-Hydroxydodecanoyl-5-en-CoA + Medium-chain length Polyhydroxyalkanoate growing. => CoA + C12:1-Medium-chain length Polyhydroxyalkanoate. in the cytosol. PHAPC121, encoded by I8G32_RS12835 [WP_011158051_1].
- CoA + C12:1-Medium-chain length Polyhydroxyalkanoate. => (R)-Hydroxydodecanoyl-5-en-CoA + Medium-chain length Polyhydroxyalkanoate growing. in the cytosol. DPHAPC121, encoded by I8G32_RS05085 [WP_042440816_1].
- (R)-3-hydroxytetradecanoyl-coa + Medium-chain length Polyhydroxyalkanoate growing. => CoA + C14:0-Medium-chain length Polyhydroxyalkanoate. in the cytosol. PHAPC140, encoded by I8G32_RS12835 [WP_011158051_1].
- CoA + C14:0-Medium-chain length Polyhydroxyalkanoate. => (R)-3-hydroxytetradecanoyl-coa + Medium-chain length Polyhydroxyalkanoate growing. in the cytosol. DPHAPC140, encoded by I8G32_RS05085 [WP_042440816_1].
- (R)-3-hydroxy-cis-myristol-7-eoyl-CoA + Medium-chain length Polyhydroxyalkanoate growing. => CoA + C14:1-Medium-chain length Polyhydroxyalkanoate. in the cytosol. PHAPC141, encoded by I8G32_RS12835 [WP_011158051_1].
- CoA + C14:1-Medium-chain length Polyhydroxyalkanoate. => (R)-3-hydroxy-cis-myristol-7-eoyl-CoA + Medium-chain length Polyhydroxyalkanoate growing. in the cytosol. DPHAPC141, encoded by I8G32_RS05085 [WP_042440816_1].
- (R)-Hydroxyhexanoyl-CoA + Medium-chain length Polyhydroxyalkanoate growing. => CoA + C6:0-Medium-chain length Polyhydroxyalkanoate in the cytosol. PHAPC60, encoded by I8G32_RS12835 [WP_011158051_1].
- CoA + C6:0-Medium-chain length Polyhydroxyalkanoate => (R)-Hydroxyhexanoyl-CoA + Medium-chain length Polyhydroxyalkanoate growing. in the cytosol. DPHAPC60, encoded by I8G32_RS05085 [WP_042440816_1].
- (R)-Hydroxyoctanoyl-CoA + Medium-chain length Polyhydroxyalkanoate growing. => CoA + C8:0-Medium-chain length Polyhydroxyalkanoate. in the cytosol. PHAPC80, encoded by I8G32_RS12835 [WP_011158051_1].
- CoA + C8:0-Medium-chain length Polyhydroxyalkanoate. => (R)-Hydroxyoctanoyl-CoA + Medium-chain length Polyhydroxyalkanoate growing. in the cytosol. DPHAPC80, encoded by I8G32_RS05085 [WP_042440816_1].

Genes: I8G32_RS05085, I8G32_RS12835